A KEGG organism pathway
Organism: Enterobacter pasteurii (Prokaryotes > Bacteria > Enterobacteria > Enterobacter) (part 3 of 10)
Genes are placed on KEGG's reference pathway by orthology. The organism may not use every step.

Reaction sequence 15:
5) New starting compound: D-Ribulose 5-phosphate <=> L-3,4-Dihydroxybutan-2-one 4-phosphate. D-Ribulose 5-phosphate <=> L-3,4-Dihydroxybutan-2-one 4-phosphate + Formate (R07281, EC 4.1.99.12). Catalysed by 3,4-dihydroxy 2-butanone 4-phosphate synthase: ribB (HWQ17_16895).
6) 5-Amino-6-(1-D-ribitylamino)uracil + L-3,4-Dihydroxybutan-2-one 4-phosphate <=> 6,7-Dimethyl-8-(D-ribityl)lumazine. 5-Amino-6-(1-D-ribitylamino)uracil + L-3,4-Dihydroxybutan-2-one 4-phosphate <=> 6,7-Dimethyl-8-(D-ribityl)lumazine + 2 H2O + Orthophosphate (R04457, EC 2.5.1.78). Catalysed by 6,7-dimethyl-8-ribityllumazine synthase: ribE (HWQ17_07710).
7) 6,7-Dimethyl-8-(D-ribityl)lumazine <=> Riboflavin. 2 6,7-Dimethyl-8-(D-ribityl)lumazine <=> Riboflavin + 5-Amino-6-(1-D-ribitylamino)uracil (R00066, EC 2.5.1.9). Catalysed by riboflavin synthase: HWQ17_03240.
8) Riboflavin <=> FMN. ATP + Riboflavin <=> ADP + FMN (R00549, EC 2.7.1.26). Catalysed by riboflavin kinase / FMN adenylyltransferase: ribF (HWQ17_09180).
9) FMN <=> FAD. ATP + FMN <=> Diphosphate + FAD (R00161, EC 2.7.7.2). Catalysed by riboflavin kinase / FMN adenylyltransferase: ribF.

Reaction sequence 16:
1) Chorismate <=> Isochorismate (R01717, EC 5.4.4.2). Catalysed by isochorismate synthase: entC (HWQ17_06805); menaquinone-specific isochorismate synthase: menF (HWQ17_20475).
2) Isochorismate <=> 2-Succinyl-5-enolpyruvyl-6-hydroxy-3-cyclohexene-1-carboxylate. Isochorismate + 2-Oxoglutarate <=> 2-Succinyl-5-enolpyruvyl-6-hydroxy-3-cyclohexene-1-carboxylate + CO2 (R08165, EC 2.2.1.9). Catalysed by 2-succinyl-5-enolpyruvyl-6-hydroxy-3-cyclohexene-1-carboxylate synthase: menD (HWQ17_20480).
3) 2-Succinyl-5-enolpyruvyl-6-hydroxy-3-cyclohexene-1-carboxylate <=> (1R,6R)-6-Hydroxy-2-succinylcyclohexa-2,4-diene-1-carboxylate. 2-Succinyl-5-enolpyruvyl-6-hydroxy-3-cyclohexene-1-carboxylate <=> (1R,6R)-6-Hydroxy-2-succinylcyclohexa-2,4-diene-1-carboxylate + Pyruvate (R08166, EC 4.2.99.20). Catalysed by 2-succinyl-6-hydroxy-2,4-cyclohexadiene-1-carboxylate synthase: menH (HWQ17_20485).
4) (1R,6R)-6-Hydroxy-2-succinylcyclohexa-2,4-diene-1-carboxylate <=> 2-Succinylbenzoate. 2-Succinylbenzoate + H2O <=> (1R,6R)-6-Hydroxy-2-succinylcyclohexa-2,4-diene-1-carboxylate (R04031, EC 4.2.1.113). Catalysed by o-succinylbenzoate synthase: menC (HWQ17_20495).
5) 2-Succinylbenzoate <=> 2-Succinylbenzoyl-CoA. ATP + 2-Succinylbenzoate + CoA <=> AMP + Diphosphate + 2-Succinylbenzoyl-CoA (R04030, EC 6.2.1.26). Catalysed by o-succinylbenzoate---CoA ligase: menE (HWQ17_20500).
6) 2-Succinylbenzoyl-CoA <=> 1,4-Dihydroxy-2-naphthoyl-CoA. 2-Succinylbenzoyl-CoA <=> 1,4-Dihydroxy-2-naphthoyl-CoA + H2O (R07263, EC 4.1.3.36). Catalysed by naphthoate synthase: menB (HWQ17_20490).
7) 1,4-Dihydroxy-2-naphthoyl-CoA <=> 1,4-Dihydroxy-2-naphthoate. 1,4-Dihydroxy-2-naphthoyl-CoA + H2O <=> 1,4-Dihydroxy-2-naphthoate + CoA (R07262, EC 3.1.2.28). Catalysed by 1,4-dihydroxy-2-naphthoyl-CoA hydrolase: menI (HWQ17_03450).
8) 1,4-Dihydroxy-2-naphthoate + all-trans-Polyprenyl diphosphate <=> Demethylmenaquinol. all-trans-Polyprenyl diphosphate + 1,4-Dihydroxy-2-naphthoate <=> Demethylmenaquinol + Diphosphate + CO2 (R10757, EC 2.5.1.74). Catalysed by 1,4-dihydroxy-2-naphthoate polyprenyltransferase: menA (HWQ17_13920).
9) Demethylmenaquinol <=> Menaquinol. Demethylmenaquinol + S-Adenosyl-L-methionine <=> Menaquinol + S-Adenosyl-L-homocysteine (R09736, EC 2.1.1.163). Catalysed by demethylmenaquinone methyltransferase / 2-methoxy-6-polyprenyl-1,4-benzoquinol methylase: ubiE (HWQ17_12065).

Reaction sequence 17:
1) Chorismate <=> 4-Hydroxybenzoate. 4-Hydroxybenzoate + Pyruvate <=> Chorismate (R01302, EC 4.1.3.40). Catalysed by chorismate lyase: ubiC (HWQ17_11595).
2) 4-Hydroxybenzoate + all-trans-Polyprenyl diphosphate <=> 4-Hydroxy-3-polyprenylbenzoate. all-trans-Polyprenyl diphosphate + 4-Hydroxybenzoate <=> 4-Hydroxy-3-polyprenylbenzoate + Diphosphate (R05000, EC 2.5.1.39). Catalysed by 4-hydroxybenzoate polyprenyltransferase: ubiA (HWQ17_11590).
3) 4-Hydroxy-3-polyprenylbenzoate <=> 2-Polyprenylphenol. 2-Polyprenylphenol + CO2 <=> 4-Hydroxy-3-polyprenylbenzoate (R04985, EC 4.1.1.98). Catalysed by 4-hydroxy-3-polyprenylbenzoate decarboxylase: ubiD (HWQ17_12025); flavin prenyltransferase: HWQ17_18285, HWQ17_20250.
4) 2-Polyprenylphenol <=> 2-Polyprenyl-6-hydroxyphenol. 2-Polyprenylphenol + NADPH + H+ + Oxygen <=> 2-Polyprenyl-6-hydroxyphenol + NADP+ + H2O (R08768, EC 1.14.13.240). Catalysed by 2-polyprenylphenol 6-hydroxylase: ubiI (HWQ17_17535).
5) 2-Polyprenyl-6-hydroxyphenol <=> 2-Polyprenyl-6-methoxyphenol. 2-Polyprenyl-6-hydroxyphenol + S-Adenosyl-L-methionine <=> 2-Polyprenyl-6-methoxyphenol + S-Adenosyl-L-homocysteine (R08769, EC 2.1.1.222). Catalysed by 2-polyprenyl-6-hydroxyphenyl methylase / 3-demethylubiquinone-9 3-methyltransferase: ubiG (HWQ17_20580).
6) 2-Polyprenyl-6-methoxyphenol <=> 2-Methoxy-6-all-trans-polyprenyl-1,4-benzoquinol. 2-Polyprenyl-6-methoxyphenol + Oxygen <=> 2-Methoxy-6-all-trans-polyprenyl-1,4-benzoquinol + H2O (R12658, EC 1.14.13.-). Catalysed by 2-octaprenyl-6-methoxyphenol hydroxylase: ubiH (HWQ17_17530).
7) 2-Methoxy-6-all-trans-polyprenyl-1,4-benzoquinol <=> 5-Methoxy-2-methyl-3-(all-trans-polyprenyl)benzene-1,4-diol. S-Adenosyl-L-methionine + 2-Methoxy-6-all-trans-polyprenyl-1,4-benzoquinol <=> S-Adenosyl-L-homocysteine + 5-Methoxy-2-methyl-3-(all-trans-polyprenyl)benzene-1,4-diol (R09737, EC 2.1.1.201). Catalysed by demethylmenaquinone methyltransferase / 2-methoxy-6-polyprenyl-1,4-benzoquinol methylase: ubiE.
8) 5-Methoxy-2-methyl-3-(all-trans-polyprenyl)benzene-1,4-diol <=> 3-Demethylubiquinol. 5-Methoxy-2-methyl-3-(all-trans-polyprenyl)benzene-1,4-diol + Reduced acceptor + Oxygen <=> 3-Demethylubiquinol + Acceptor + H2O (R12067, EC 1.14.99.60). Catalysed by 3-demethoxyubiquinol 3-hydroxylase: ubiF (HWQ17_06465).
9) 3-Demethylubiquinol <=> Ubiquinol. S-Adenosyl-L-methionine + 3-Demethylubiquinol <=> S-Adenosyl-L-homocysteine + Ubiquinol (R12657, EC 2.1.1.64). Catalysed by 2-polyprenyl-6-hydroxyphenyl methylase / 3-demethylubiquinone-9 3-methyltransferase: ubiG.

Reaction sequence 18 (genes listed for only part of it):
1) L-Aspartate <=> 4-Phospho-L-aspartate. Reaction R00480 (lysC, thrA, HWQ17_13965), as in step 1 of reaction sequence 13.
2) 4-Phospho-L-aspartate <=> L-Aspartate 4-semialdehyde. Reaction R02291 (asd), as in step 2 of reaction sequence 13.
3) L-Aspartate 4-semialdehyde <=> L-Homoserine. L-Homoserine + NAD+ <=> L-Aspartate 4-semialdehyde + NADH + H+ (R01773, EC 1.1.1.3). Catalysed by bifunctional aspartokinase / homoserine dehydrogenase 1: thrA; bifunctional aspartokinase / homoserine dehydrogenase 2: HWQ17_13965. Alternatively: L-Homoserine + NADP+ <=> L-Aspartate 4-semialdehyde + NADPH + H+ (R01775, EC 1.1.1.3). Catalysed by bifunctional aspartokinase / homoserine dehydrogenase 1: thrA; bifunctional aspartokinase / homoserine dehydrogenase 2: HWQ17_13965.
4) L-Homoserine <=> O-Succinyl-L-homoserine. Succinyl-CoA + L-Homoserine <=> CoA + O-Succinyl-L-homoserine (R01777, EC 2.3.1.46). Catalysed by homoserine O-succinyltransferase/O-acetyltransferase: metA (HWQ17_11730).
5) O-Succinyl-L-homoserine <=> L-Cystathionine. O-Succinyl-L-homoserine + L-Cysteine <=> L-Cystathionine + Succinate (R03260, EC 2.5.1.48). Catalysed by cystathionine gamma-synthase: metB (HWQ17_13960).
6) From the product of step 3: L-Homoserine <=> O-Phospho-L-homoserine. ATP + L-Homoserine <=> ADP + O-Phospho-L-homoserine (R01771, EC 2.7.1.39). Catalysed by homoserine kinase: thrB (HWQ17_09260).
7) O-Phospho-L-homoserine <=> L-Cystathionine. Reaction R13363. No gene is listed for this step.
8) L-Cystathionine <=> L-Homocysteine. L-Cystathionine + H2O <=> L-Homocysteine + Ammonia + Pyruvate (R01286, EC 4.4.1.13). Catalysed by cysteine-S-conjugate beta-lyase: metC (HWQ17_17065); cysteine-S-conjugate beta-lyase: HWQ17_03025.
9) L-Homocysteine <=> L-Methionine. 5-Methyltetrahydropteroyltri-L-glutamate + L-Homocysteine <=> Tetrahydropteroyltri-L-glutamate + L-Methionine (R04405, EC 2.1.1.14). Catalysed by 5-methyltetrahydropteroyltriglutamate--homocysteine methyltransferase: HWQ17_02235, metE (HWQ17_12085).

Reaction sequence 19:
1) D-Glyceraldehyde 3-phosphate + Pyruvate <=> 1-Deoxy-D-xylulose 5-phosphate. Pyruvate + D-Glyceraldehyde 3-phosphate <=> 1-Deoxy-D-xylulose 5-phosphate + CO2 (R05636, EC 2.2.1.7). Catalysed by 1-deoxy-D-xylulose-5-phosphate synthase: dxs (HWQ17_07690).
2) 1-Deoxy-D-xylulose 5-phosphate <=> 2-C-Methyl-D-erythritol 4-phosphate. 2-C-Methyl-D-erythritol 4-phosphate + NADP+ <=> 1-Deoxy-D-xylulose 5-phosphate + NADPH + H+ (R05688, EC 1.1.1.267). Catalysed by 1-deoxy-D-xylulose-5-phosphate reductoisomerase: ispC (HWQ17_08495).
3) 2-C-Methyl-D-erythritol 4-phosphate <=> 4-(Cytidine 5'-diphospho)-2-C-methyl-D-erythritol. 2-C-Methyl-D-erythritol 4-phosphate + CTP <=> 4-(Cytidine 5'-diphospho)-2-C-methyl-D-erythritol + Diphosphate (R05633, EC 2.7.7.60). Catalysed by 2-C-methyl-D-erythritol 4-phosphate cytidylyltransferase: ispD (HWQ17_18240).
4) 4-(Cytidine 5'-diphospho)-2-C-methyl-D-erythritol <=> 2-Phospho-4-(cytidine 5'-diphospho)-2-C-methyl-D-erythritol. 4-(Cytidine 5'-diphospho)-2-C-methyl-D-erythritol + ATP <=> 2-Phospho-4-(cytidine 5'-diphospho)-2-C-methyl-D-erythritol + ADP (R05634, EC 2.7.1.148). Catalysed by 4-diphosphocytidyl-2-C-methyl-D-erythritol kinase: ispE (HWQ17_00275).
5) 2-Phospho-4-(cytidine 5'-diphospho)-2-C-methyl-D-erythritol <=> 2-C-Methyl-D-erythritol 2,4-cyclodiphosphate. 2-Phospho-4-(cytidine 5'-diphospho)-2-C-methyl-D-erythritol <=> 2-C-Methyl-D-erythritol 2,4-cyclodiphosphate + CMP (R05637, EC 4.6.1.12). Catalysed by 2-C-methyl-D-erythritol 2,4-cyclodiphosphate synthase: ispF (HWQ17_18245).
6) 2-C-Methyl-D-erythritol 2,4-cyclodiphosphate <=> 1-Hydroxy-2-methyl-2-butenyl 4-diphosphate. 2-C-Methyl-D-erythritol 2,4-cyclodiphosphate + 2 Reduced ferredoxin <=> 1-Hydroxy-2-methyl-2-butenyl 4-diphosphate + H2O + 2 Oxidized ferredoxin (R08689, EC 1.17.7.1). Catalysed by (E)-4-hydroxy-3-methylbut-2-enyl-diphosphate synthase: ispG (HWQ17_19510). Alternatively: 1-Hydroxy-2-methyl-2-butenyl 4-diphosphate + H2O + Oxidized flavodoxin <=> 2-C-Methyl-D-erythritol 2,4-cyclodiphosphate + Reduced flavodoxin (R10859, EC 1.17.7.3). Catalysed by (E)-4-hydroxy-3-methylbut-2-enyl-diphosphate synthase: ispG.
7) 1-Hydroxy-2-methyl-2-butenyl 4-diphosphate <=> Isopentenyl diphosphate. 1-Hydroxy-2-methyl-2-butenyl 4-diphosphate + 2 Reduced ferredoxin + 2 H+ <=> Isopentenyl diphosphate + 2 Oxidized ferredoxin + H2O (R05884, EC 1.17.7.4). Catalysed by 4-hydroxy-3-methylbut-2-en-1-yl diphosphate reductase: ispH (HWQ17_09160).
8) Isopentenyl diphosphate <=> Dimethylallyl diphosphate (R01123, EC 5.3.3.2). Catalysed by isopentenyl-diphosphate Delta-isomerase: idi (HWQ17_17640).

Reaction sequence 20:
1) Phenylacetic acid <=> Phenylacetyl-CoA. ATP + Phenylacetic acid + CoA <=> AMP + Diphosphate + Phenylacetyl-CoA (R02539, EC 6.2.1.30). Catalysed by phenylacetate-CoA ligase: paaF (HWQ17_02330).
2) Phenylacetyl-CoA <=> 2-(1,2-Epoxy-1,2-dihydrophenyl)acetyl-CoA. Phenylacetyl-CoA + Oxygen + NADPH + H+ <=> 2-(1,2-Epoxy-1,2-dihydrophenyl)acetyl-CoA + H2O + NADP+ (R09838, EC 1.14.13.149). Catalysed by ring-1,2-phenylacetyl-CoA epoxidase subunit PaaA: paaA (HWQ17_02380); ring-1,2-phenylacetyl-CoA epoxidase subunit PaaB: paaB (HWQ17_02375); ring-1,2-phenylacetyl-CoA epoxidase subunit PaaC: paaC (HWQ17_02370); ring-1,2-phenylacetyl-CoA epoxidase subunit PaaD: paaJ (HWQ17_02365); ring-1,2-phenylacetyl-CoA epoxidase subunit PaaE: paaK (HWQ17_02360).
3) 2-(1,2-Epoxy-1,2-dihydrophenyl)acetyl-CoA <=> 2-Oxepin-2(3H)-ylideneacetyl-CoA (R09837, EC 5.3.3.18). Catalysed by 2-(1,2-epoxy-1,2-dihydrophenyl)acetyl-CoA isomerase: paaB (HWQ17_02350).
4) 2-Oxepin-2(3H)-ylideneacetyl-CoA <=> 3-Oxo-5,6-dehydrosuberyl-CoA semialdehyde. 2-Oxepin-2(3H)-ylideneacetyl-CoA + H2O <=> 3-Oxo-5,6-dehydrosuberyl-CoA semialdehyde (R09836, EC 3.3.2.12). Catalysed by oxepin-CoA hydrolase / 3-oxo-5,6-dehydrosuberyl-CoA semialdehyde dehydrogenase: paaZ (HWQ17_02385).
5) 3-Oxo-5,6-dehydrosuberyl-CoA semialdehyde <=> 3-Oxo-5,6-dehydrosuberyl-CoA. 3-Oxo-5,6-dehydrosuberyl-CoA semialdehyde + NADP+ + H2O <=> 3-Oxo-5,6-dehydrosuberyl-CoA + NADPH + H+ (R09820, EC 1.2.1.91). Catalysed by oxepin-CoA hydrolase / 3-oxo-5,6-dehydrosuberyl-CoA semialdehyde dehydrogenase: paaZ.
6) 3-Oxo-5,6-dehydrosuberyl-CoA <=> 5-Carboxy-2-pentenoyl-CoA. 3-Oxo-5,6-dehydrosuberyl-CoA + CoA <=> 5-Carboxy-2-pentenoyl-CoA + Acetyl-CoA (R09839, EC 2.3.1.223). Catalysed by 3-oxo-5,6-didehydrosuberyl-CoA/3-oxoadipyl-CoA thiolase: pcaF (HWQ17_02335); 2-(1,2-epoxy-1,2-dihydrophenyl)acetyl-CoA isomerase: paaB.
7) 5-Carboxy-2-pentenoyl-CoA <=> (3S)-3-Hydroxyadipyl-CoA. 5-Carboxy-2-pentenoyl-CoA + H2O <=> (3S)-3-Hydroxyadipyl-CoA (R06942, EC 4.2.1.17). Catalysed by enoyl-CoA hydratase: HWQ17_02355; 3-hydroxyacyl-CoA dehydrogenase / enoyl-CoA hydratase / 3-hydroxybutyryl-CoA epimerase: fadJ; 3-hydroxyacyl-CoA dehydrogenase / enoyl-CoA hydratase / 3-hydroxybutyryl-CoA epimerase / enoyl-CoA isomerase: fadB.
8) (3S)-3-Hydroxyadipyl-CoA <=> 3-Oxoadipyl-CoA. (3S)-3-Hydroxyadipyl-CoA + NAD+ <=> 3-Oxoadipyl-CoA + NADH + H+ (R06941, EC 1.1.1.157, 1.1.1.35). Catalysed by 3-hydroxybutyryl-CoA dehydrogenase: paaC (HWQ17_02345); 3-hydroxyacyl-CoA dehydrogenase / enoyl-CoA hydratase / 3-hydroxybutyryl-CoA epimerase: fadJ; 3-hydroxyacyl-CoA dehydrogenase / enoyl-CoA hydratase / 3-hydroxybutyryl-CoA epimerase / enoyl-CoA isomerase: fadB.
9) 3-Oxoadipyl-CoA <=> Succinyl-CoA. Succinyl-CoA + Acetyl-CoA <=> CoA + 3-Oxoadipyl-CoA (R00829, EC 2.3.1.16, 2.3.1.174). Catalysed by acetyl-CoA acyltransferase: fadA, fadI; 3-oxo-5,6-didehydrosuberyl-CoA/3-oxoadipyl-CoA thiolase: pcaF.

Reaction sequence 21 (genes listed for only part of it):
1) Sulfur-carrier protein <=> Adenylyl-[sulfur-carrier protein]. Sulfur-carrier protein + ATP <=> Adenylyl-[sulfur-carrier protein] + Diphosphate (R07459, EC 2.7.7.73). Catalysed by sulfur carrier protein ThiS adenylyltransferase: thiF (HWQ17_11805).
2) Adenylyl-[sulfur-carrier protein] <=> Thiocarboxy-[sulfur-carrier protein]. [Enzyme]-S-sulfanylcysteine + Adenylyl-[sulfur-carrier protein] + Reduced acceptor <=> AMP + Thiocarboxy-[sulfur-carrier protein] + [Enzyme]-cysteine + Acceptor (R07461, EC 2.8.1.4). Catalysed by tRNA uracil 4-sulfurtransferase: thiI (HWQ17_07675).
3) New starting compound: L-Tyrosine <=> Iminoglycine. L-Tyrosine + S-Adenosyl-L-methionine + Reduced acceptor <=> Iminoglycine + 4-Cresol + 5'-Deoxyadenosine + L-Methionine + Acceptor (R10246, EC 4.1.99.19). Catalysed by 2-iminoacetate synthase: thiH (HWQ17_11820).
4) 1-Deoxy-D-xylulose 5-phosphate + Iminoglycine + Thiocarboxy-[sulfur-carrier protein] <=> 2-[(2R,5Z)-2-Carboxy-4-methylthiazol-5(2H)-ylidene]ethyl phosphate. 1-Deoxy-D-xylulose 5-phosphate + Iminoglycine + Thiocarboxy-[sulfur-carrier protein] <=> 2-[(2R,5Z)-2-Carboxy-4-methylthiazol-5(2H)-ylidene]ethyl phosphate + Sulfur-carrier protein + 2 H2O (R10247, EC 2.8.1.10). Catalysed by thiazole synthase: thiG (HWQ17_11815).
5) 2-[(2R,5Z)-2-Carboxy-4-methylthiazol-5(2H)-ylidene]ethyl phosphate <=> 2-(2-Carboxy-4-methylthiazol-5-yl)ethyl phosphate. Reaction R09977. No gene is listed for this step.
6) New starting compound: Aminoimidazole ribotide <=> 4-Amino-2-methyl-5-(phosphooxymethyl)pyrimidine. Aminoimidazole ribotide + S-Adenosyl-L-methionine <=> 4-Amino-2-methyl-5-(phosphooxymethyl)pyrimidine + 5'-Deoxyadenosine + L-Methionine + Formate + CO (R03472, EC 4.1.99.17). Catalysed by phosphomethylpyrimidine synthase: thiC (HWQ17_11795).
7) 4-Amino-2-methyl-5-(phosphooxymethyl)pyrimidine <=> 4-Amino-5-hydroxymethyl-2-methylpyrimidine diphosphate. ATP + 4-Amino-2-methyl-5-(phosphooxymethyl)pyrimidine <=> ADP + 4-Amino-5-hydroxymethyl-2-methylpyrimidine diphosphate (R04509, EC 2.7.4.7). Catalysed by hydroxymethylpyrimidine/phosphomethylpyrimidine kinase: thiD (HWQ17_21045).
8) 4-Amino-5-hydroxymethyl-2-methylpyrimidine diphosphate + 2-(2-Carboxy-4-methylthiazol-5-yl)ethyl phosphate <=> Thiamin monophosphate. 4-Amino-5-hydroxymethyl-2-methylpyrimidine diphosphate + 2-(2-Carboxy-4-methylthiazol-5-yl)ethyl phosphate <=> Thiamin monophosphate + Diphosphate + CO2 (R10712, EC 2.5.1.3). Catalysed by thiamine-phosphate pyrophosphorylase: thiE (HWQ17_11800).
9) Thiamin monophosphate <=> Thiamin diphosphate. ATP + Thiamin monophosphate <=> ADP + Thiamin diphosphate (R00617, EC 2.7.4.16). Catalysed by thiamine-monophosphate kinase: thiL (HWQ17_07700).

Reaction sequence 22:
1) ADP <=> dADP. dADP + Thioredoxin disulfide + H2O <=> Thioredoxin + ADP (R02017, EC 1.17.4.1). Catalysed by ribonucleoside-diphosphate reductase alpha chain: nrdE (HWQ17_18670), nrdA (HWQ17_20575); ribonucleoside-diphosphate reductase beta chain: nrdF (HWQ17_18665), nrdB (HWQ17_20570).
2) dADP <=> dATP. ATP + dADP <=> ADP + dATP (R01137, EC 2.7.4.6). Catalysed by nucleoside-diphosphate kinase: ndk (HWQ17_19495).
3) New starting compound: GDP <=> dGDP. dGDP + Thioredoxin disulfide + H2O <=> GDP + Thioredoxin (R02019, EC 1.17.4.1). Catalysed by ribonucleoside-diphosphate reductase alpha chain: nrdE, nrdA; ribonucleoside-diphosphate reductase beta chain: nrdF, nrdB.
4) dGDP <=> dGTP. ATP + dGDP <=> ADP + dGTP (R01857, EC 2.7.4.6). Catalysed by nucleoside-diphosphate kinase: ndk.
5) New starting compound: CDP <=> dCDP. dCDP + Thioredoxin disulfide + H2O <=> Thioredoxin + CDP (R02024, EC 1.17.4.1). Catalysed by ribonucleoside-diphosphate reductase alpha chain: nrdE, nrdA; ribonucleoside-diphosphate reductase beta chain: nrdF, nrdB.
6) dCDP <=> dCTP. ATP + dCDP <=> ADP + dCTP (R02326, EC 2.7.4.6). Catalysed by nucleoside-diphosphate kinase: ndk.
7) New starting compound: UDP <=> dUDP. dUDP + Thioredoxin disulfide + H2O <=> Thioredoxin + UDP (R02018, EC 1.17.4.1). Catalysed by ribonucleoside-diphosphate reductase alpha chain: nrdE, nrdA; ribonucleoside-diphosphate reductase beta chain: nrdF, nrdB.
8) dUDP <=> dUTP. ATP + dUDP <=> ADP + dUTP (R02331, EC 2.7.4.6). Catalysed by nucleoside-diphosphate kinase: ndk.

Reaction sequence 23:
1) Oxaloacetate <=> Phosphoenolpyruvate. ATP + Oxaloacetate <=> ADP + Phosphoenolpyruvate + CO2 (R00341, EC 4.1.1.49). Catalysed by phosphoenolpyruvate carboxykinase (ATP): pckA (HWQ17_15020).
2) Phosphoenolpyruvate <=> 2-Phospho-D-glycerate. Reaction R00658 (eno), as in step 9 of reaction sequence 12.
3) 2-Phospho-D-glycerate <=> 3-Phospho-D-glycerate. Reaction R01518 (gpmA, gpmM, gpmB), as in step 8 of reaction sequence 12.
4) 3-Phospho-D-glycerate <=> 3-Phospho-D-glyceroyl phosphate. Reaction R01512 (pgk), as in step 7 of reaction sequence 12.
5) 3-Phospho-D-glyceroyl phosphate <=> D-Glyceraldehyde 3-phosphate. Reaction R01061 (gapA, gap), as in step 6 of reaction sequence 12.
6) D-Glyceraldehyde 3-phosphate <=> Glycerone phosphate. Reaction R01015 (tpiA), as in step 5 of reaction sequence 12.
7) Glycerone phosphate + D-Glyceraldehyde 3-phosphate <=> D-Fructose 1,6-bisphosphate. Reaction R01068 (fbaA, fbaB), as in step 4 of reaction sequence 12.
8) D-Fructose 1,6-bisphosphate <=> D-Fructose 6-phosphate. D-Fructose 1,6-bisphosphate + H2O <=> D-Fructose 6-phosphate + Orthophosphate (R00762, EC 3.1.3.11). Catalysed by fructose-1,6-bisphosphatase II: glpX (HWQ17_13890); fructose-1,6-bisphosphatase I: fbp (HWQ17_10125).

Reaction sequence 24:
1) L-Glutamyl-tRNA(Glu) <=> (S)-4-Amino-5-oxopentanoate. Reaction R04109 (hemA), as in step 2 of reaction sequence 9.
2) (S)-4-Amino-5-oxopentanoate <=> 5-Aminolevulinate. Reaction R02272 (hemL), as in step 3 of reaction sequence 9.
3) 5-Aminolevulinate <=> Porphobilinogen. Reaction R00036 (hemB), as in step 4 of reaction sequence 9.
4) Porphobilinogen <=> Hydroxymethylbilane. Reaction R00084 (hemC), as in step 5 of reaction sequence 9.
5) Hydroxymethylbilane <=> Uroporphyrinogen III. Reaction R03165 (hemD), as in step 6 of reaction sequence 9.
6) Uroporphyrinogen III <=> Precorrin 2. 2 S-Adenosyl-L-methionine + Uroporphyrinogen III <=> 2 S-Adenosyl-L-homocysteine + Precorrin 2 (R03194, EC 2.1.1.107). Catalysed by uroporphyrin-III C-methyltransferase / precorrin-2 dehydrogenase / sirohydrochlorin ferrochelatase: cobA (HWQ17_15130), cobA (HWQ17_18210); uroporphyrin-III C-methyltransferase: hemX (HWQ17_12195).
7) Precorrin 2 <=> Sirohydrochlorin. Precorrin 2 + NAD+ <=> Sirohydrochlorin + NADH + H+ (R03947, EC 1.3.1.76). Catalysed by uroporphyrin-III C-methyltransferase / precorrin-2 dehydrogenase / sirohydrochlorin ferrochelatase: cobA.
8) Sirohydrochlorin <=> Siroheme. Siroheme + 2 H+ <=> Fe2+ + Sirohydrochlorin (R02864, EC 4.99.1.4). Catalysed by uroporphyrin-III C-methyltransferase / precorrin-2 dehydrogenase / sirohydrochlorin ferrochelatase: cobA.

Reaction sequence 25:
1) Chorismate <=> 4-Hydroxybenzoate. Reaction R01302 (ubiC), as in step 1 of reaction sequence 17.
2) 4-Hydroxybenzoate + all-trans-Polyprenyl diphosphate <=> 4-Hydroxy-3-polyprenylbenzoate. Reaction R05000 (ubiA), as in step 2 of reaction sequence 17.
3) 4-Hydroxy-3-polyprenylbenzoate <=> 2-Polyprenylphenol. Reaction R04985 (ubiD, HWQ17_18285, HWQ17_20250), as in step 3 of reaction sequence 17.
4) 2-Polyprenylphenol <=> 2-Polyprenyl-6-hydroxyphenol. 2-Polyprenylphenol + Prephenate + Acceptor <=> 2-Polyprenyl-6-hydroxyphenol + Phenylpyruvate + CO2 + Reduced acceptor (R13439, EC 1.97.1.15). Catalysed by 2-(all-trans-polyprenyl)phenol 6-hydroxylase (prephenate) UbiU: HWQ17_16225; 2-(all-trans-polyprenyl)phenol 6-hydroxylase (prephenate) UbiV: HWQ17_16220.
5) 2-Polyprenyl-6-hydroxyphenol <=> 2-Polyprenyl-6-methoxyphenol. Reaction R08769 (ubiG), as in step 5 of reaction sequence 17.
6) 2-Polyprenyl-6-methoxyphenol <=> 2-Methoxy-6-all-trans-polyprenyl-1,4-benzoquinol. 2-Polyprenyl-6-methoxyphenol + Prephenate + Acceptor <=> 2-Methoxy-6-all-trans-polyprenyl-1,4-benzoquinol + Phenylpyruvate + CO2 + Reduced acceptor (R13440, EC 1.97.1.15). Catalysed by 2-(all-trans-polyprenyl)phenol 6-hydroxylase (prephenate) UbiU: HWQ17_16225; 2-(all-trans-polyprenyl)phenol 6-hydroxylase (prephenate) UbiV: HWQ17_16220.
7) 2-Methoxy-6-all-trans-polyprenyl-1,4-benzoquinol <=> 5-Methoxy-2-methyl-3-(all-trans-polyprenyl)benzene-1,4-diol. Reaction R09737 (ubiE), as in step 7 of reaction sequence 17.
8) 5-Methoxy-2-methyl-3-(all-trans-polyprenyl)benzene-1,4-diol <=> 3-Demethylubiquinol. 5-Methoxy-2-methyl-3-(all-trans-polyprenyl)benzene-1,4-diol + Prephenate + Acceptor <=> 3-Demethylubiquinol + Phenylpyruvate + CO2 + Reduced acceptor (R13441, EC 1.97.1.15). Catalysed by 2-(all-trans-polyprenyl)phenol 6-hydroxylase (prephenate) UbiU: HWQ17_16225; 2-(all-trans-polyprenyl)phenol 6-hydroxylase (prephenate) UbiV: HWQ17_16220.
9) 3-Demethylubiquinol <=> Ubiquinol. Reaction R12657 (ubiG), as in step 9 of reaction sequence 17.

Reaction sequence 26:
1) GTP <=> Formamidopyrimidine nucleoside triphosphate. Reaction R00428 (folE), as in step 1 of reaction sequence 4.
2) Formamidopyrimidine nucleoside triphosphate <=> 2,5-Diaminopyrimidine nucleoside triphosphate. Reaction R05046 (folE), as in step 2 of reaction sequence 4.
3) 2,5-Diaminopyrimidine nucleoside triphosphate <=> 2,5-Diamino-6-(5'-triphosphoryl-3',4'-trihydroxy-2'-oxopentyl)-amino-4-oxopyrimidine. Reaction R05048 (folE), as in step 3 of reaction sequence 4.
4) 2,5-Diamino-6-(5'-triphosphoryl-3',4'-trihydroxy-2'-oxopentyl)-amino-4-oxopyrimidine <=> 7,8-Dihydroneopterin 3'-triphosphate. Reaction R04639 (folE), as in step 4 of reaction sequence 4.
5) 7,8-Dihydroneopterin 3'-triphosphate <=> 6-Carboxy-5,6,7,8-tetrahydropterin. 7,8-Dihydroneopterin 3'-triphosphate + H2O <=> 6-Carboxy-5,6,7,8-tetrahydropterin + Acetaldehyde + Triphosphate (R09959, EC 4.1.2.50). Catalysed by 6-pyruvoyltetrahydropterin/6-carboxytetrahydropterin synthase: queD (HWQ17_18185).
6) 6-Carboxy-5,6,7,8-tetrahydropterin <=> 7-Carboxy-7-carbaguanine. 6-Carboxy-5,6,7,8-tetrahydropterin <=> 7-Carboxy-7-carbaguanine + Ammonia (R10002, EC 4.3.99.3). Catalysed by 7-carboxy-7-deazaguanine synthase: queE (HWQ17_18165).
7) 7-Carboxy-7-carbaguanine <=> 7-Cyano-7-carbaguanine. 2 ATP + Ammonia + 7-Carboxy-7-carbaguanine <=> 2 AMP + 2 Diphosphate + 7-Cyano-7-carbaguanine (R09978, EC 6.3.4.20). Catalysed by 7-cyano-7-deazaguanine synthase: queC (HWQ17_07560).
8) 7-Cyano-7-carbaguanine <=> 7-Aminomethyl-7-carbaguanine. 7-Aminomethyl-7-carbaguanine + 2 NADP+ <=> 7-Cyano-7-carbaguanine + 2 NADPH + 2 H+ (R07605, EC 1.7.1.13). Catalysed by 7-cyano-7-deazaguanine reductase: queF (HWQ17_18075).

Reaction sequence 27:
1) Phosphoenolpyruvate + D-Erythrose 4-phosphate <=> 2-Dehydro-3-deoxy-D-arabino-heptonate 7-phosphate. Phosphoenolpyruvate + D-Erythrose 4-phosphate + H2O <=> 2-Dehydro-3-deoxy-D-arabino-heptonate 7-phosphate + Orthophosphate (R01826, EC 2.5.1.54). Catalysed by 3-deoxy-7-phosphoheptulonate synthase: aroH (HWQ17_03490), aroG (HWQ17_06105), aroF (HWQ17_19095).
2) 2-Dehydro-3-deoxy-D-arabino-heptonate 7-phosphate <=> 3-Dehydroquinate. 2-Dehydro-3-deoxy-D-arabino-heptonate 7-phosphate <=> 3-Dehydroquinate + Orthophosphate (R03083, EC 4.2.3.4). Catalysed by 3-dehydroquinate synthase: aroB (HWQ17_15090).
3) 3-Dehydroquinate <=> 3-Dehydroshikimate. 3-Dehydroquinate <=> 3-Dehydroshikimate + H2O (R03084, EC 4.2.1.10). Catalysed by 3-dehydroquinate dehydratase II: aroQ (HWQ17_15730).
4) 3-Dehydroshikimate <=> Shikimate. Shikimate + NADP+ <=> 3-Dehydroshikimate + NADPH + H+ (R02413, EC 1.1.1.25). Catalysed by shikimate dehydrogenase: aroE (HWQ17_15535).
5) Shikimate <=> Shikimate 3-phosphate. ATP + Shikimate <=> ADP + Shikimate 3-phosphate (R02412, EC 2.7.1.71). Catalysed by shikimate kinase: aroL (HWQ17_07850), aroK (HWQ17_15085).
6) Shikimate 3-phosphate <=> 5-O-(1-Carboxyvinyl)-3-phosphoshikimate. Phosphoenolpyruvate + Shikimate 3-phosphate <=> Orthophosphate + 5-O-(1-Carboxyvinyl)-3-phosphoshikimate (R03460, EC 2.5.1.19). Catalysed by 3-phosphoshikimate 1-carboxyvinyltransferase: aroA (HWQ17_05120).
7) 5-O-(1-Carboxyvinyl)-3-phosphoshikimate <=> Chorismate. 5-O-(1-Carboxyvinyl)-3-phosphoshikimate <=> Chorismate + Orthophosphate (R01714, EC 4.2.3.5). Catalysed by chorismate synthase: aroC (HWQ17_20160).

Reaction sequence 28:
1) L-Aspartate <=> Iminoaspartate. L-Aspartate + Oxygen <=> Iminoaspartate + Hydrogen peroxide (R00481, EC 1.4.3.16). Catalysed by L-aspartate oxidase: nadB (HWQ17_19225). Alternatively: L-Aspartate + NAD+ <=> Iminoaspartate + NADH + H+ (R07410, EC 1.4.1.21). Catalysed by aspartate dehydrogenase: HWQ17_17435. Alternatively: L-Aspartate + NADP+ <=> Iminoaspartate + NADPH + H+ (R07407, EC 1.4.1.21). Catalysed by aspartate dehydrogenase: HWQ17_17435.
2) Iminoaspartate <=> Quinolinate. Quinolinate + 2 H2O + Orthophosphate <=> Iminoaspartate + Glycerone phosphate (R04292, EC 2.5.1.72). Catalysed by quinolinate synthase: nadA (HWQ17_06125).
3) Quinolinate <=> Nicotinate D-ribonucleotide. Nicotinate D-ribonucleotide + Diphosphate + CO2 <=> Quinolinate + 5-Phospho-alpha-D-ribose 1-diphosphate (R03348, EC 2.4.2.19). Catalysed by nicotinate-nucleotide pyrophosphorylase (carboxylating): nadC (HWQ17_08815).
4) Nicotinate D-ribonucleotide <=> Deamino-NAD+. ATP + Nicotinate D-ribonucleotide <=> Diphosphate + Deamino-NAD+ (R03005, EC 2.7.7.1, 2.7.7.18). Catalysed by nicotinate-nucleotide adenylyltransferase: nadD (HWQ17_06545); HTH-type transcriptional regulator, transcriptional repressor of NAD biosynthesis genes: nadR (HWQ17_09340), HWQ17_11515.
5) Deamino-NAD+ <=> NAD+. ATP + Deamino-NAD+ + Ammonia <=> AMP + Diphosphate + NAD+ (R00189, EC 6.3.1.5). Catalysed by NAD+ synthase: nadE (HWQ17_03705).

This pathway is Metabolic pathways - Enterobacter pasteurii.
KEGG pathway ept01100
